A KEGG organism pathway
Organism: Yersinia pestis CO92 (biovar Orientalis) (Prokaryotes > Bacteria > Enterobacteria > Yersinia) (part 8 of 9)
Derived from the reference map by orthology, which does not show that the pathway is active here.

## Further reactions
- UDP-N-acetylmuramoyl-L-alanyl-D-glutamyl-6-carboxy-L-lysyl-D-alanyl-D-alanine <=> Undecaprenyl-diphospho-N-acetylmuramoyl-L-alanyl-D-glutamyl-meso-2,6-diaminopimeloyl-D-alanyl-D-alanine. UDP-N-acetylmuramoyl-L-alanyl-D-glutamyl-6-carboxy-L-lysyl-D-alanyl-D-alanine + di-trans,poly-cis-Undecaprenyl phosphate <=> UMP + Undecaprenyl-diphospho-N-acetylmuramoyl-L-alanyl-D-glutamyl-meso-2,6-diaminopimeloyl-D-alanyl-D-alanine (R05630, EC 2.7.8.13). Catalysed by phospho-N-acetylmuramoyl-pentapeptide-transferase: mraY (YPO0552).
- Undecaprenyl-diphospho-N-acetylmuramoyl-L-alanyl-D-glutamyl-meso-2,6-diaminopimeloyl-D-alanyl-D-alanine <=> Undecaprenyl-diphospho-N-acetylmuramoyl-(N-acetylglucosamine)-L-alanyl-D-glutamyl-meso-2,6-diaminopimeloyl-D-alanyl-D-alanine. Undecaprenyl-diphospho-N-acetylmuramoyl-L-alanyl-D-glutamyl-meso-2,6-diaminopimeloyl-D-alanyl-D-alanine + UDP-N-acetyl-alpha-D-glucosamine <=> Undecaprenyl-diphospho-N-acetylmuramoyl-(N-acetylglucosamine)-L-alanyl-D-glutamyl-meso-2,6-diaminopimeloyl-D-alanyl-D-alanine + UDP (R05032, EC 2.4.1.227). Catalysed by UDP-N-acetylglucosamine--N-acetylmuramyl-(pentapeptide) pyrophosphoryl-undecaprenol N-acetylglucosamine transferase: murG (YPO0555).
- UDP-glucose <=> D-Glucose 1-phosphate. UDP-glucose + H2O <=> UMP + D-Glucose 1-phosphate (R00287, EC 3.6.1.9). Catalysed by nucleoside triphosphate diphosphatase: YPO3378.
- Sucrose <=> D-Glucose + D-Fructose. Sucrose + H2O <=> D-Fructose + D-Glucose (R00801, EC 3.2.1.20). Catalysed by alpha-glucosidase: YPO0848, malZ (YPO3200).
- alpha,alpha'-Trehalose 6-phosphate <=> D-Glucose. H2O + alpha,alpha'-Trehalose 6-phosphate <=> D-Glucose + D-Glucose 6-phosphate (R00837, EC 3.2.1.93). Catalysed by trehalose-6-phosphate hydrolase: olgH (YPO3696).
- Cellobiose <=> D-Glucose. Cellobiose + H2O <=> 2 D-Glucose (R00306, EC 3.2.1.21). Catalysed by beta-glucosidase: YPO0616, bglB.
- Cellodextrin <=> Cellobiose. Cellodextrin + (n-2) H2O <=> (n-2) D-Glucose + Cellobiose (R02887, EC 3.2.1.21). Catalysed by beta-glucosidase: YPO0616, bglB.
- beta-D-Glucoside <=> D-Glucose. beta-D-Glucoside + H2O <=> D-Glucose + ROH (R03527, EC 3.2.1.21). Catalysed by beta-glucosidase: YPO0616, bglB.
- 3-Dehydro-L-gulonate <=> 3-Dehydro-L-gulonate 6-phosphate. 3-Dehydro-L-gulonate + ATP <=> 3-Dehydro-L-gulonate 6-phosphate + ADP (R07127, EC 2.7.1.53). Catalysed by L-xylulokinase: lyx (YPO3334).
- L-Xylulose <=> L-Xylulose 5-phosphate. ATP + L-Xylulose <=> ADP + L-Xylulose 5-phosphate (R01901, EC 2.7.1.53). Catalysed by L-xylulokinase: lyx.
- L-Xylulose <=> L-Xylulose 1-phosphate. ATP + L-Xylulose <=> ADP + L-Xylulose 1-phosphate (R01902, EC 2.7.1.5). Catalysed by rhamnulokinase: b3904 (YPO0330).
- L-Xylulose 1-phosphate <=> Glycolaldehyde. L-Xylulose 1-phosphate <=> Glycerone phosphate + Glycolaldehyde (R01785, EC 4.1.2.19). Catalysed by rhamnulose-1-phosphate aldolase: b3902 (YPO0328).
- L-Arabinose <=> L-Ribulose (R01761, EC 5.3.1.4). Catalysed by L-arabinose isomerase: araA (YPO2253).
- 3-Hydroxyanthranilate <=> Cinnavalininate. 2 3-Hydroxyanthranilate + 4 Oxygen <=> Cinnavalininate + 2 Superoxide + 2 Hydrogen peroxide + 2 H+ (R02670, EC 1.11.1.21, 1.11.1.6). Catalysed by catalase: katA (YPO1207); catalase-peroxidase: katY.
- Nicotinate D-ribonucleotide <=> Nicotinate. Nicotinate D-ribonucleotide + Diphosphate + ADP + Orthophosphate <=> Nicotinate + 5-Phospho-alpha-D-ribose 1-diphosphate + ATP + H2O + H+ (R01724, EC 6.3.4.21). Catalysed by nicotinate phosphoribosyltransferase: pncB (YPO1413).
- Nicotinate <=> Nicotinamide. Nicotinamide + H2O <=> Nicotinate + Ammonia (R01268, EC 3.5.1.19). Catalysed by nicotinamidase/pyrazinamidase: nam (YPO2160).
- Nicotinate D-ribonucleotide <=> Deamino-NAD+. Deamino-NAD+ + H2O <=> AMP + Nicotinate D-ribonucleotide (R03004, EC 3.6.1.22, 3.6.1.9). Catalysed by NAD+ diphosphatase: YPO3736; nucleoside triphosphate diphosphatase: YPO3378.
- Nicotinate D-ribonucleotide <=> Nicotinate D-ribonucleoside. Nicotinate D-ribonucleotide + H2O <=> Nicotinate D-ribonucleoside + Orthophosphate (R03346, EC 3.1.3.5). Catalysed by 5'-nucleotidase: nagD; 5'/3'-nucleotidase: surE.
- Nicotinate D-ribonucleoside <=> Nicotinate. Nicotinate D-ribonucleoside + Orthophosphate <=> Nicotinate + alpha-D-Ribose 1-phosphate + H+ (R02295, EC 2.4.2.1). Catalysed by purine-nucleoside phosphorylase: pndA; purine-nucleoside phosphorylase: b4384.
- NAD+ <=> NADP+. ATP + NAD+ <=> ADP + NADP+ (R00104, EC 2.7.1.23). Catalysed by NAD+ kinase: YPO1106.
- NAD+ <=> NADP+. NADPH + NAD+ <=> NADP+ + NADH (R00112, EC 1.6.1.1). Catalysed by NAD(P) transhydrogenase: sth (YPO3914).
- NAD+ <=> Nicotinamide. NAD+ + Histone N6-acetyl-L-lysine + H2O <=> Nicotinamide + Histone-L-lysine + O-Acetyl-ADP-ribose + H+ (R10633, EC 2.3.1.286). Catalysed by NAD-dependent protein deacetylase/lipoamidase: cobB (YPO1630).
- NAD+ <=> Nicotinamide. NAD+ + Protein N6-acetyl-L-lysine + H2O <=> Nicotinamide + Protein lysine + O-Acetyl-ADP-ribose + H+ (R10634, EC 2.3.1.286). Catalysed by NAD-dependent protein deacetylase/lipoamidase: cobB.
- NAD+ <=> NADP+. NADPH + NAD+ + H+ <=> NADP+ + NADH + H+ (R13176, EC 7.1.1.1). Catalysed by proton-translocating NAD(P)+ transhydrogenase subunit alpha: pntA (YPO2303); proton-translocating NAD(P)+ transhydrogenase subunit beta: pntB (YPO2302).
- dGDP <=> dGTP. dGTP + Pyruvate <=> dGDP + Phosphoenolpyruvate (R01858, EC 2.7.1.40). Catalysed by pyruvate kinase: pykA, pykF.
- dGDP <=> dGMP. ATP + dGMP <=> ADP + dGDP (R02090, EC 2.7.4.8). Catalysed by guanylate kinase: gmk.
- dCDP <=> dCMP. ATP + dCMP <=> ADP + dCDP (R01665, EC 2.7.4.25). Catalysed by CMP/dCMP kinase: cmk.
- L-Alanine <=> D-Alanine (R00401, EC 5.1.1.1). Catalysed by alanine racemase: alr (YPO0321).
- Formate <=> CO2. Formate + NAD+ <=> H+ + CO2 + NADH (R00519, EC 1.17.1.9). Catalysed by formate dehydrogenase iron-sulfur subunit: fdoH (YPO4057); formate dehydrogenase subunit gamma: fdoI (YPO4056).
- L-Arginine <=> D-Arginine (R00567, EC 5.1.1.10). Catalysed by amino-acid racemase: YPO2758; amino-acid racemase: YPO1687.
- Indole <=> L-Tryptophan. L-Serine + Indole <=> L-Tryptophan + H2O (R00674, EC 4.2.1.20). Catalysed by tryptophan synthase alpha chain: trpA; tryptophan synthase beta chain: trpB.
- Pyridoxal phosphate <=> Pyridoxamine phosphate. Pyridoxamine phosphate + H2O + Oxygen <=> Pyridoxal phosphate + Ammonia + Hydrogen peroxide (R00277, EC 1.4.3.5). Catalysed by pyridoxamine 5'-phosphate oxidase: pdxH.
- Pyridoxamine phosphate <=> Pyridoxamine. ATP + Pyridoxamine <=> ADP + Pyridoxamine phosphate (R02493, EC 2.7.1.35). Catalysed by pyridoxine kinase: pdxY.
- D-Gluconic acid <=> 6-Phospho-D-gluconate. ATP + D-Gluconic acid <=> ADP + 6-Phospho-D-gluconate (R01737, EC 2.7.1.12). Catalysed by gluconokinase: gntV (YPO2540), YPO3953.
- 2-Dehydro-3-deoxy-D-gluconate <=> (4S)-4,6-Dihydroxy-2,5-dioxohexanoate. 2-Dehydro-3-deoxy-D-gluconate + NAD+ <=> (4S)-4,6-Dihydroxy-2,5-dioxohexanoate + NADH + H+ (R01542, EC 1.1.1.127). Catalysed by 2-dehydro-3-deoxy-D-gluconate 5-dehydrogenase: kduD2 (YPO0839), kduD1 (YPO1724).
- O-Phospho-L-serine <=> L-Cysteine. O-Phospho-L-serine + Hydrogen sulfide <=> L-Cysteine + Orthophosphate (R07274, EC 2.5.1.47). Catalysed by cysteine synthase: cysK, YPO3147, cysM.
- Thiamine <=> Thiamin monophosphate. ATP + Thiamine <=> ADP + Thiamin monophosphate (R02134, EC 2.7.1.89). Catalysed by thiamine kinase: YPO1614.
- Thymine <=> Thymidine. Thymidine + Orthophosphate <=> Thymine + 2-Deoxy-D-ribose 1-phosphate (R01570, EC 2.4.2.2). Catalysed by purine/pyrimidine-nucleoside phosphorylase: YPO3213.
- Thymidine <=> dTMP. ATP + Thymidine <=> ADP + dTMP (R01567, EC 2.7.1.21). Catalysed by thymidine kinase: tdk (YPO2176).
- dTTP <=> dTMP. dTTP + H2O <=> dTMP + Diphosphate (R11323, EC 3.6.1.9, 3.6.1.-). Catalysed by nucleoside triphosphate diphosphatase: YPO3378; nucleoside triphosphate pyrophosphatase: yhdE.
- dTMP <=> Thymine. dTMP + H2O <=> Thymine + 2-Deoxy-D-ribose 1-phosphate (R12956, EC 3.2.2.10). Catalysed by pyrimidine/purine-5'-nucleotide nucleosidase: YPO1033.
- Thymidine <=> dTMP. dTMP + H2O <=> Thymidine + Orthophosphate (R01569, EC 3.1.3.5, 3.1.3.89, 3.1.3.-). Catalysed by 5'-nucleotidase: nagD; 5'/3'-nucleotidase: surE; 5'-deoxynucleotidase: YPO2559; pyrimidine 5'-nucleotidase: YPO2295.
- 7,8-Diaminononanoate <=> 8-Amino-7-(carboxyamino)nonanoate. 7,8-Diaminononanoate + CO2 <=> 8-Amino-7-(carboxyamino)nonanoate (R12933, EC 6.3.3.3). Catalysed by dethiobiotin synthetase: bioD.
- 3-Hydroxypimeloyl-CoA <=> 3-Oxopimeloyl-CoA. 3-Hydroxypimeloyl-CoA + NAD+ <=> 3-Oxopimeloyl-CoA + NADH + H+ (R05305, EC 1.1.1.35). Catalysed by 3-hydroxyacyl-CoA dehydrogenase / enoyl-CoA hydratase / 3-hydroxybutyryl-CoA epimerase: faoA; 3-hydroxyacyl-CoA dehydrogenase / enoyl-CoA hydratase / 3-hydroxybutyryl-CoA epimerase / enoyl-CoA isomerase: fadB.
- 3-Oxopimeloyl-CoA <=> Glutaryl-CoA. 3-Oxopimeloyl-CoA + CoA <=> Glutaryl-CoA + Acetyl-CoA (R05586, EC 2.3.1.16). Catalysed by acetyl-CoA acyltransferase: YPO2746, fadA.
- Biotin <=> Biotinyl-5'-AMP. ATP + Biotin <=> Diphosphate + Biotinyl-5'-AMP (R01074, EC 6.3.4.15). Catalysed by BirA family transcriptional regulator, biotin operon repressor / biotin---[acetyl-CoA-carboxylase] ligase: bioR (YPO3759).
- Biotinyl-5'-AMP <=> Holo-[carboxylase]. Biotinyl-5'-AMP + Apo-[carboxylase] <=> AMP + Holo-[carboxylase] (R05145, EC 6.3.4.15). Catalysed by BirA family transcriptional regulator, biotin operon repressor / biotin---[acetyl-CoA-carboxylase] ligase: bioR.
- Allantoate <=> (S)-Ureidoglycine. Allantoate + H2O <=> (S)-Ureidoglycine + Ammonia + CO2 (R02423, EC 3.5.3.9). Catalysed by allantoate deiminase: YPO3249.
- Urea <=> HCO3-. Urea + 2 H2O <=> HCO3- + 2 Ammonia (R13420, EC 3.5.1.5). Catalysed by urease subunit alpha: ureC (YPO2667); urease subunit beta: ureB (YPO2666); urease subunit gamma: ureA (YPO2665).
- HCO3- <=> CO2. HCO3- + H+ <=> CO2 + H2O (R10092, EC 4.2.1.1). Catalysed by carbonic anhydrase: YPO0819, yadF (YPO3407).
- Starch <=> Dextrin. Starch <=> Dextrin + Maltose (R02112, EC 3.2.1.1). Catalysed by alpha-amylase: malS (YPO4080).
- Maltodextrin <=> Maltose. Maltodextrin + H2O <=> Maltose (R11262, EC 3.2.1.1). Catalysed by alpha-amylase: malS.
- Maltose <=> D-Glucose. Maltose + H2O <=> 2 D-Glucose (R00028, EC 3.2.1.20). Catalysed by alpha-glucosidase: YPO0848, malZ.
- Maltose <=> D-Glucose. Amylose + n D-Glucose <=> n Maltose (R05196, EC 2.4.1.25). Catalysed by 4-alpha-glucanotransferase: malQ.
- Tetrahydrobiopterin <=> 7,8-Dihydrobiopterin. Tetrahydrobiopterin + NADP+ <=> 7,8-Dihydrobiopterin + NADPH + H+ (R11765, EC 1.5.1.3). Catalysed by dihydrofolate reductase: folA.
- O-Acetyl-L-serine <=> S-Sulfo-L-cysteine. O-Acetyl-L-serine + Thiosulfate <=> S-Sulfo-L-cysteine + Acetate (R03132, EC 2.5.1.144). Catalysed by S-sulfo-L-cysteine synthase (O-acetyl-L-serine-dependent): cysM (YPO3011).
- Naringenin <=> Naringenin 7-O-beta-D-glucoside. Naringenin 7-O-beta-D-glucoside + H2O <=> Naringenin + beta-D-Glucose (R13081, EC 3.2.1.21). Catalysed by beta-glucosidase: YPO0616, bglB.
- N-Acetylneuraminate <=> N-Acetyl-D-mannosamine. N-Acetylneuraminate <=> N-Acetyl-D-mannosamine + Pyruvate (R01811, EC 4.1.3.3). Catalysed by N-acetylneuraminate lyase: nanA (YPO3024).
- L-2,4-Diaminobutanoate <=> 1,3-Diaminopropane. L-2,4-Diaminobutanoate <=> 1,3-Diaminopropane + CO2 (R07650, EC 4.1.1.86). Catalysed by L-2,4-diaminobutyrate decarboxylase: YPO1529.
- (S)-4-Hydroxymandelonitrile <=> Dhurrin. Dhurrin + H2O <=> (S)-4-Hydroxymandelonitrile + beta-D-Glucose (R10035, EC 3.2.1.21). Catalysed by beta-glucosidase: YPO0616, bglB.
- Galactosylceramide <=> Sulfatide. Sulfatide + H2O <=> Galactosylceramide + Sulfate (R04856, EC 3.1.6.1). Catalysed by arylsulfatase: YPO0842.
- Reduced FMN <=> FMN. Reduced FMN + NADP+ <=> FMN + NADPH + H+ (R05706, EC 1.5.1.38). Catalysed by FMN reductase: ssuE.
- Reduced FMN <=> Prenylated FMNH2. Dimethylallyl phosphate + Reduced FMN <=> Prenylated FMNH2 + Orthophosphate (R11225, EC 2.5.1.129). Catalysed by flavin prenyltransferase: ubiX.
- 2-Hydroxyhepta-2,4-dienedioate <=> 2,4-Dihydroxyhept-2-enedioate. 2-Hydroxyhepta-2,4-dienedioate + H2O <=> 2,4-Dihydroxyhept-2-enedioate (R06897, EC 4.2.1.-). Catalysed by 2-oxo-hept-3-ene-1,7-dioate hydratase: hpaH (YPO1766).
- 2-Oxohept-3-enedioate <=> 2,4-Dihydroxyhept-2-enedioate. 2-Oxohept-3-enedioate + H2O <=> 2,4-Dihydroxyhept-2-enedioate (R04132, EC 4.2.1.-). Catalysed by 2-oxo-hept-3-ene-1,7-dioate hydratase: hpaH.
- L-Ribulose 5-phosphate <=> L-Ribulose. ATP + L-Ribulose <=> ADP + L-Ribulose 5-phosphate (R02439, EC 2.7.1.16). Catalysed by L-ribulokinase: araB.
- S-(Hydroxymethyl)glutathione <=> S-Formylglutathione. S-(Hydroxymethyl)glutathione + NAD+ <=> S-Formylglutathione + NADH + H+ (R06983, EC 1.1.1.284). Catalysed by S-(hydroxymethyl)glutathione dehydrogenase / alcohol dehydrogenase: YPO1502.
- S-Formylglutathione <=> Formate. S-Formylglutathione + H2O <=> Formate + Glutathione (R00527, EC 3.1.2.12). Catalysed by S-formylglutathione hydrolase: YPO1501.
- 5,6,7,8-Tetrahydromethanopterin + Formaldehyde <=> 5,10-Methylenetetrahydromethanopterin. 5,6,7,8-Tetrahydromethanopterin + Formaldehyde <=> 5,10-Methylenetetrahydromethanopterin + H2O (R08058, EC 4.2.1.147). Catalysed by 5,6,7,8-tetrahydromethanopterin hydro-lyase: YPO2460.
- Molybdoenzyme molybdenum cofactor <=> Guanylyl molybdenum cofactor. Molybdoenzyme molybdenum cofactor + GTP <=> Guanylyl molybdenum cofactor + Diphosphate (R11581, EC 2.7.7.77). Catalysed by molybdenum cofactor guanylyltransferase: chlB (YPO0013).
- 5-Oxoproline <=> L-Glutamate. ATP + 5-Oxoproline + 2 H2O <=> ADP + Orthophosphate + L-Glutamate (R00251, EC 3.5.2.9). Catalysed by 5-oxoprolinase (ATP-hydrolysing) subunit A: YPO2700; 5-oxoprolinase (ATP-hydrolysing) subunit C: YPO2699.
- Propanoate <=> Propanoyl-CoA. ATP + Propanoate + CoA <=> AMP + Diphosphate + Propanoyl-CoA (R00925, EC 6.2.1.1). Catalysed by acetyl-CoA synthetase: acs.
- Propanoate <=> Propanoyl phosphate. ATP + Propanoate <=> ADP + Propanoyl phosphate (R01353, EC 2.7.2.1). Catalysed by acetate kinase: ack.
- D-Galactosamine 6-phosphate <=> D-Tagatose 6-phosphate. D-Galactosamine 6-phosphate + H2O <=> D-Tagatose 6-phosphate + Ammonia (R08365, EC 3.5.99.-). Catalysed by D-galactosamine 6-phosphate deaminase/isomerase: YPO0833.
- D-Tagatose 6-phosphate <=> D-Tagatose 1,6-bisphosphate. D-Tagatose 6-phosphate + ATP <=> D-Tagatose 1,6-bisphosphate + ADP (R03236, EC 2.7.1.11). Catalysed by 6-phosphofructokinase 1: pfkA.
- D-Tagatose 1,6-bisphosphate <=> D-Glyceraldehyde 3-phosphate. D-Tagatose 1,6-bisphosphate <=> Glycerone phosphate + D-Glyceraldehyde 3-phosphate (R01069, EC 4.1.2.40). Catalysed by tagatose 1,6-diphosphate aldolase GatY/KbaY: agaY (YPO0844); D-tagatose-1,6-bisphosphate aldolase subunit GatZ/KbaZ: agaZ (YPO0832).
- D-Tagatose 6-phosphate <=> D-Tagatose 1,6-bisphosphate. CTP + D-Tagatose 6-phosphate <=> CDP + D-Tagatose 1,6-bisphosphate (R03237, EC 2.7.1.11). Catalysed by 6-phosphofructokinase 1: pfkA.
- D-Tagatose 6-phosphate <=> D-Tagatose 1,6-bisphosphate. UTP + D-Tagatose 6-phosphate <=> UDP + D-Tagatose 1,6-bisphosphate (R03238, EC 2.7.1.11). Catalysed by 6-phosphofructokinase 1: pfkA.
- D-Tagatose 6-phosphate <=> D-Tagatose 1,6-bisphosphate. ITP + D-Tagatose 6-phosphate <=> IDP + D-Tagatose 1,6-bisphosphate (R03239, EC 2.7.1.11). Catalysed by 6-phosphofructokinase 1: pfkA.
- myo-Inositol 4-phosphate <=> myo-Inositol. myo-Inositol 4-phosphate + H2O <=> myo-Inositol + Orthophosphate (R01186, EC 3.1.3.25). Catalysed by myo-inositol-1(or 4)-monophosphatase: suhB.
- Glycerone <=> Glycerone phosphate. Phosphoenolpyruvate + Glycerone <=> Pyruvate + Glycerone phosphate (R01012, EC 2.7.1.121). Catalysed by phosphoenolpyruvate---glycerone phosphotransferase subunit DhaK: dhaK (YPO3350); phosphoenolpyruvate---glycerone phosphotransferase subunit DhaL: YPO3349.
- Agmatine <=> N-Carbamoylputrescine. Agmatine + H2O <=> N-Carbamoylputrescine + Ammonia (R01416, EC 3.5.3.12). Catalysed by agmatine deiminase: YPO0939.
- N-Carbamoylputrescine <=> Putrescine. N-Carbamoylputrescine + H2O <=> Putrescine + CO2 + Ammonia (R01152, EC 3.5.1.53). Catalysed by N-carbamoylputrescine amidase: YPO0938.
- Putrescine <=> N-Acetylputrescine. Acetyl-CoA + Putrescine <=> CoA + N-Acetylputrescine (R01154, EC 2.3.1.57). Catalysed by diamine N-acetyltransferase: speG (YPO2830).
- 3,4-Dihydroxymandelaldehyde <=> 3,4-Dihydroxyphenylethyleneglycol. 3,4-Dihydroxyphenylethyleneglycol + NAD+ <=> 3,4-Dihydroxymandelaldehyde + NADH + H+ (R04880, EC 1.1.1.1). Catalysed by S-(hydroxymethyl)glutathione dehydrogenase / alcohol dehydrogenase: YPO1502; acetaldehyde dehydrogenase / alcohol dehydrogenase: adhE.
- Creatinine <=> N-Methylhydantoin. Creatinine + H2O <=> N-Methylhydantoin + Ammonia (R02922, EC 3.5.4.21). Catalysed by cytosine/creatinine deaminase: codA.
- L-Glutamate 5-semialdehyde <=> L-Glutamate. L-Glutamate 5-semialdehyde + NAD+ + H2O <=> L-Glutamate + NADH + H+ (R00245, EC 1.2.1.88). Catalysed by RHH-type transcriptional regulator, proline utilization regulon repressor / proline dehydrogenase / delta 1-pyrroline-5-carboxylate dehydrogenase: poaA.
- 3'-Phosphoadenylyl sulfate <=> Adenylyl sulfate. 3'-Phosphoadenylyl sulfate + H2O <=> Adenylyl sulfate + Orthophosphate (R00508, EC 3.1.3.7). Catalysed by 3'(2'), 5'-bisphosphate nucleotidase: amtA (YPO3529).
- Parapyruvate <=> Pyruvate. Parapyruvate <=> 2 Pyruvate (R00008, EC 4.1.3.17). Catalysed by 4-hydroxy-4-methyl-2-oxoglutarate aldolase: YPO0082.
- Galactitol <=> D-Tagatose. Galactitol + NAD+ <=> D-Tagatose + NADH + H+ (R02928, EC 1.1.1.16). Catalysed by galactitol 2-dehydrogenase / sorbitol dehydrogenase: YPO1287.
- D-Galactose <=> D-Tagatose (R13545, EC 5.3.1.4). Catalysed by L-arabinose isomerase: araA.
- Lactose <=> alpha-D-Glucose + D-Galactose. Lactose + H2O <=> alpha-D-Glucose + D-Galactose (R01678, EC 3.2.1.23). Catalysed by beta-galactosidase: lacZ (YPO1654).
- Raffinose <=> Sucrose. Raffinose + H2O <=> D-Galactose + Sucrose (R01103, EC 3.2.1.22). Catalysed by alpha-galactosidase: rafA (YPO1581).
- Melibiose <=> D-Glucose. Melibiose + H2O <=> D-Galactose + D-Glucose (R01101, EC 3.2.1.22). Catalysed by alpha-galactosidase: rafA.
- D-Gal alpha 1->6D-Gal alpha 1->6D-Glucose <=> D-Galactose. D-Gal alpha 1->6D-Gal alpha 1->6D-Glucose + H2O <=> D-Galactose + Melibiose (R05549, EC 3.2.1.22). Catalysed by alpha-galactosidase: rafA.
- Raffinose <=> Stachyose. Stachyose + H2O <=> Raffinose + D-Galactose (R03634, EC 3.2.1.22). Catalysed by alpha-galactosidase: rafA.
- sn-Glycerol 3-phosphate <=> Glycerone phosphate. sn-Glycerol 3-phosphate + NAD+ <=> Glycerone phosphate + NADH + H+ (R00842, EC 1.1.1.94). Catalysed by glycerol-3-phosphate dehydrogenase (NAD(P)+): gpsA (YPO0068).
- sn-Glycerol 3-phosphate <=> Glycerone phosphate. sn-Glycerol 3-phosphate + NADP+ <=> Glycerone phosphate + NADPH + H+ (R00844, EC 1.1.1.94). Catalysed by glycerol-3-phosphate dehydrogenase (NAD(P)+): gpsA.
- sn-Glycerol 3-phosphate <=> Glycerol. ATP + Glycerol <=> ADP + sn-Glycerol 3-phosphate (R00847, EC 2.7.1.30). Catalysed by glycerol kinase: YPO3312.
- sn-Glycerol 3-phosphate <=> Glycerone phosphate. sn-Glycerol 3-phosphate + FAD <=> Glycerone phosphate + FADH2 (R00848, EC 1.1.5.3). Catalysed by glycerol-3-phosphate dehydrogenase: glpA (YPO3826), glpD (YPO3937); glycerol-3-phosphate dehydrogenase subunit B: glpB (YPO3825); glycerol-3-phosphate dehydrogenase subunit C: glpC (YPO3824).
- sn-Glycerol 3-phosphate <=> 1-Acyl-sn-glycerol 3-phosphate. Acyl phosphate + sn-Glycerol 3-phosphate <=> 1-Acyl-sn-glycerol 3-phosphate + Orthophosphate (R12241, EC 2.3.1.275). Catalysed by acyl phosphate:glycerol-3-phosphate acyltransferase: YPO0647.
- 1-Organyl-2-lyso-sn-glycero-3-phosphocholine <=> 1-Radyl-2-acyl-sn-glycero-3-phosphocholine. 1-Radyl-2-acyl-sn-glycero-3-phosphocholine + H2O <=> 1-Organyl-2-lyso-sn-glycero-3-phosphocholine + Carboxylate (R07387, EC 3.1.1.4). Catalysed by phospholipase A1/A2: pldA.
- 1,2-Diacyl-sn-glycerol <=> Phosphatidate. ATP + 1,2-Diacyl-sn-glycerol <=> ADP + Phosphatidate (R02240, EC 2.7.1.107). Catalysed by diacylglycerol kinase (ATP): b4042 (YPO0313).
- N-Acetyl-D-glucosamine 6-phosphate <=> D-Glucosamine 6-phosphate. N-Acetyl-D-glucosamine 6-phosphate + H2O <=> D-Glucosamine 6-phosphate + Acetate (R02059, EC 3.5.1.25). Catalysed by N-acetylglucosamine-6-phosphate deacetylase: nagA (YPO2626).
- N-Acetyl-D-glucosamine 6-phosphate <=> N-Acetyl-D-mannosamine 6-phosphate (R02087, EC 5.1.3.9). Catalysed by N-acylglucosamine-6-phosphate 2-epimerase: YPO3023.
- N-Acetyl-D-glucosamine 6-phosphate <=> N-Acetylmuramic acid 6-phosphate. (R)-Lactate + N-Acetyl-D-glucosamine 6-phosphate <=> N-Acetylmuramic acid 6-phosphate + H2O (R08555, EC 4.2.1.126). Catalysed by N-acetylmuramic acid 6-phosphate etherase: YPO2925.
- Phytic acid <=> Inositol 1,2,3,5,6-pentakisphosphate. Phytic acid + H2O <=> Inositol 1,2,3,5,6-pentakisphosphate + Orthophosphate (R03372, EC 3.1.3.26). Catalysed by 4-phytase / acid phosphatase: YPO1648.
- Lactosylceramide <=> Globotriaosylceramide. H2O + Globotriaosylceramide <=> D-Galactose + Lactosylceramide (R05961, EC 3.2.1.22). Catalysed by alpha-galactosidase: rafA.
- Pectate <=> 4-(4-Deoxy-alpha-D-gluc-4-enuronosyl)-D-galacturonate. Pectate <=> 4-(4-Deoxy-alpha-D-gluc-4-enuronosyl)-D-galacturonate + Pectate (R02361, EC 4.2.2.2, 4.2.2.9). Catalysed by pectate lyase: pelY (YPO3994); pectate disaccharide-lyase: kdgC (YPO1723).
- 4-(4-Deoxy-alpha-D-gluc-4-enuronosyl)-D-galacturonate <=> 5-Dehydro-4-deoxy-D-glucuronate. 4-(4-Deoxy-alpha-D-gluc-4-enuronosyl)-D-galacturonate <=> 2 5-Dehydro-4-deoxy-D-glucuronate (R04382, EC 4.2.2.6). Catalysed by oligogalacturonide lyase: ogl (YPO1713).
- 5-Dehydro-4-deoxy-D-glucuronate <=> (4S)-4,6-Dihydroxy-2,5-dioxohexanoate (R04383, EC 5.3.1.17). Catalysed by 4-deoxy-L-threo-5-hexosulose-uronate ketol-isomerase: kduI (YPO1725).
- Digalacturonate <=> 4-Deoxy-L-threo-hex-4-enopyranuronate. Digalacturonate <=> 4-Deoxy-L-threo-hex-4-enopyranuronate + D-Galacturonate (R13198, EC 4.2.2.6). Catalysed by oligogalacturonide lyase: ogl.
- CDP-diacylglycerol <=> Phosphatidylglycerophosphate. CDP-diacylglycerol + sn-Glycerol 3-phosphate <=> CMP + Phosphatidylglycerophosphate (R01801, EC 2.7.8.5). Catalysed by CDP-diacylglycerol---glycerol-3-phosphate 3-phosphatidyltransferase: pgsA (YPO1867).
- Phosphatidylglycerophosphate <=> Phosphatidylglycerol. Phosphatidylglycerophosphate + H2O <=> Phosphatidylglycerol + Orthophosphate (R02029, EC 3.1.3.27). Catalysed by phosphatidylglycerophosphatase A: pgpA (YPO3179); phosphatidylglycerophosphatase B: pgpB (YPO2223).
- Cardiolipin <=> Phosphatidylglycerol. 2 Phosphatidylglycerol <=> Cardiolipin + Glycerol (R07390, EC 2.7.8.-). Catalysed by cardiolipin synthase A/B: cls (YPO2188).
- D-Glucose 6-phosphate <=> D-Glucose. ATP + D-Glucose <=> ADP + D-Glucose 6-phosphate (R00299, EC 2.7.1.2). Catalysed by glucokinase: glk.
- D-Glucose 6-phosphate <=> D-Fructose 6-phosphate (R00771, EC 5.3.1.9). Catalysed by glucose-6-phosphate isomerase: pgi.
- Lactosylceramide <=> Glucosylceramide. Lactosylceramide + H2O <=> Glucosylceramide + D-Galactose (R03355, EC 3.2.1.23). Catalysed by beta-galactosidase: lacZ.
- Cys-Gly <=> Glycine + L-Cysteine. Cys-Gly + H2O <=> L-Cysteine + Glycine (R00899, EC 3.4.11.1, 3.4.11.2, 3.4.11.23, 3.4.13.-). Catalysed by leucyl aminopeptidase: carP (YPO3441); aminopeptidase N: pepN (YPO1414); dipeptidase D: pepD (YPO3230); PepB aminopeptidase: pepB (YPO2889).
- Glutathione <=> R-S-Glutathione. RX + Glutathione <=> Halide + R-S-Glutathione (R03522, EC 2.5.1.18). Catalysed by glutathione S-transferase: YPO1314, gst (YPO2367).
- R-S-Cysteinylglycine <=> S-Substituted L-cysteine. R-S-Cysteinylglycine + H2O <=> S-Substituted L-cysteine + Glycine (R04951, EC 3.4.11.1, 3.4.11.2, 3.4.11.23, 3.4.13.-). Catalysed by leucyl aminopeptidase: carP; aminopeptidase N: pepN; dipeptidase D: pepD; PepB aminopeptidase: pepB.
- Glutathione disulfide <=> Glutathione. 2 Glutathione + NADP+ <=> Glutathione disulfide + NADPH + H+ (R00115, EC 1.8.1.7). Catalysed by glutathione reductase (NADPH): gor (YPO3977).
- Glutathione disulfide <=> Glutathione. Hydrogen peroxide + 2 Glutathione <=> Glutathione disulfide + 2 H2O (R00274, EC 1.11.1.9). Catalysed by glutathione peroxidase: btuE (YPO2424).
- Glutathione disulfide <=> Glutathione. 2 Glutathione + ROOH <=> Glutathione disulfide + H2O + ROH (R12578, EC 1.11.1.27). Catalysed by glutathione-dependent peroxiredoxin: YPO3916.
- Peptide <=> L-Proline. Peptide + H2O <=> L-Proline + Peptide (R00135, EC 3.4.11.5). Catalysed by proline iminopeptidase: pip (YPO1781).
- (R)-Malate <=> Pyruvate. (R)-Malate + NAD+ <=> Pyruvate + CO2 + NADH + H+ (R00215, EC 1.1.1.83). Catalysed by tartrate dehydrogenase/decarboxylase / D-malate dehydrogenase: YPO2496.
- 4-Carboxy-4-hydroxy-2-oxoadipate <=> Oxaloacetate. 4-Carboxy-4-hydroxy-2-oxoadipate <=> Oxaloacetate + Pyruvate (R00350, EC 4.1.3.17). Catalysed by 4-hydroxy-4-methyl-2-oxoglutarate aldolase: YPO0082.
- 4-Hydroxy-2-oxoglutarate <=> Glyoxylate. 4-Hydroxy-2-oxoglutarate <=> Pyruvate + Glyoxylate (R00470, EC 4.1.3.42). Catalysed by 2-dehydro-3-deoxyphosphogluconate aldolase / (4S)-4-hydroxy-2-oxoglutarate aldolase: eda.
- L-Asparagine <=> L-Aspartate. ATP + L-Aspartate + Ammonia <=> AMP + Diphosphate + L-Asparagine (R00483, EC 6.3.1.1). Catalysed by aspartate--ammonia ligase: asnA (YPO0003).
- L-Asparagine <=> L-Aspartate. L-Asparagine + H2O <=> L-Aspartate + Ammonia (R00485, EC 3.5.1.1). Catalysed by L-asparaginase: ansB (YPO1386), ansA (YPO2161).
- L-Asparagine <=> L-Aspartate. ATP + L-Aspartate + L-Glutamine + H2O <=> AMP + Diphosphate + L-Asparagine + L-Glutamate (R00578, EC 6.3.5.4). Catalysed by asparagine synthase (glutamine-hydrolysing): asnB (YPO2623).
- ITP <=> IDP. ITP + H2O <=> IDP + Orthophosphate (R00719, EC 3.6.1.73). Catalysed by inosine/xanthosine triphosphatase: YPO0454.
- ITP <=> IMP. ITP + H2O <=> IMP + Diphosphate (R00720, EC 3.6.1.66). Catalysed by XTP/dITP diphosphohydrolase: YPO0945; nucleoside triphosphate diphosphatase: YPO3378.
- ITP <=> IDP. ATP + IDP <=> ADP + ITP (R00722, EC 2.7.4.6). Catalysed by nucleoside-diphosphate kinase: ndk.
- Ethanol <=> Acetaldehyde. Ethanol + NAD+ <=> Acetaldehyde + NADH + H+ (R00754, EC 1.1.1.1). Catalysed by S-(hydroxymethyl)glutathione dehydrogenase / alcohol dehydrogenase: YPO1502; acetaldehyde dehydrogenase / alcohol dehydrogenase: adhE.
- Mannitol <=> D-Fructose. Mannitol + NAD+ <=> D-Fructose + NADH + H+ (R00868, EC 1.1.1.11). Catalysed by D-arabinitol 4-dehydrogenase: dalD (YPO2325).
- D-Sorbitol <=> D-Fructose. D-Sorbitol + NAD+ <=> D-Fructose + NADH + H+ (R00875, EC 1.1.1.-). Catalysed by galactitol 2-dehydrogenase / sorbitol dehydrogenase: YPO1287.

Name of this pathway: Metabolic pathways - Yersinia pestis CO92 (biovar Orientalis)
KEGG pathway ype01100
